Path2Models BMID000000140355: Alanine, aspartate and glutamate metabolism
Organism: Escherichia coli (strain SMS-3-5 / SECEC)
33 reactions and 75 genes.
The model assigns no subsystems; reactions are grouped by the KEGG pathway of their KEGG reaction, so a group may be only a fragment of its pathway. Arrows are two-way because the pipeline did not curate directions.

reaction | equation | compartment | EC | gene rule | PMID
MNXR55597_i: 5-phosphoribosylamine:diphosphate phospho-alpha-D-ribosyltransferase (glutamate-amidating) | H2O + L-glutamine zwitterion + 5-phosphoribosyl diphosphate <=> diphosphate(3-) + 5-phosphonato-D-ribosylaminium(1-) + L-glutamate | intracellular | 2.4.2.14 | EcSMS35_2468 or MetaCyc_GHHB_2466_MONOMER | -
MNXR33037_i: hydrogen-carbonate:L-glutamine amido-ligase (ADP-forming, carbamate-phosphorylating) | H2O + 2 ATP + L-glutamine zwitterion + bicarbonate <=> 2 H(+) + carbamoyl phosphate(2-) + 2 ADP + L-glutamate + phosphate | intracellular | 6.3.5.5 | EcSMS35_0032 or EcSMS35_0033 or MetaCyc_GHHB_32_MONOMER or MetaCyc_GHHB_33_MONOMER | -
MNXR856_i: carbamoyl-phosphate:L-aspartate carbamoyltransferase | H(+) + N-carbamoyl-L-aspartate(2-) + phosphate <=> carbamoyl phosphate(2-) + L-aspartate(1-) | intracellular | 2.1.3.2 | EcSMS35_4725 or EcSMS35_4726 or MetaCyc_GHHB_2999_MONOMER or MetaCyc_GHHB_4716_MONOMER or MetaCyc_GHHB_4717_MONOMER | -
MNXR54990_i: IMP:L-aspartate ligase (GDP-forming) | H(+) + IMP(2-) + L-aspartate(1-) + GTP <=> 2 H(+) + GDP(2-) + N(6)-(1,2-dicarboxylatoethyl)-AMP(4-) + phosphate | intracellular | 6.3.4.4 | EcSMS35_4648 or MetaCyc_GHHB_4639_MONOMER | -
MNXR514_i: N6-(1,2-dicarboxyethyl)AMP AMP-lyase (fumarate-forming) | AMP + fumarate(2-) <=> N(6)-(1,2-dicarboxylatoethyl)-AMP(4-) | intracellular | 4.3.2.2 | EcSMS35_1994 or MetaCyc_GHHB_1992_MONOMER | -
MNXR844_i: L-aspartate:ammonia ligase (AMP-forming) | H(+) + diphosphate(3-) + AMP + L-asparagine zwitterion <=> NH4(+) + ATP + L-aspartate(1-) | intracellular | 6.3.1.1, 6.3.5.4 | EcSMS35_4112 or EcSMS35_0693 or EcSMS35_1424 or EcSMS35_3099 or MetaCyc_GHHB_691_MONOMER or MetaCyc_GHHB_4108_MONOMER | -
MNXR33036_i: L-aspartate:L-glutamine amido-ligase (AMP-forming) | H2O + ATP + L-glutamine zwitterion + L-aspartate(1-) <=> H(+) + diphosphate(3-) + AMP + L-asparagine zwitterion + L-glutamate | intracellular | 6.3.5.4 | EcSMS35_0693 or EcSMS35_1424 or EcSMS35_3099 or EcSMS35_4112 or EcSMS35_3508 or EcSMS35_3509 or MetaCyc_GHHB_691_MONOMER | -
MNXR842_i: L-Asparagine amidohydrolase | NH4(+) + L-aspartate(1-) <=> L-asparagine zwitterion + H2O | intracellular | 3.5.1.1, 3.5.1.38, 3.5.5.4 | EcSMS35_1424 or EcSMS35_3099 or EcSMS35_0693 or EcSMS35_4112 or MetaCyc_GHHB_851_MONOMER or MetaCyc_GHHB_1109_MONOMER or MetaCyc_GHHB_1116_MONOMER or MetaCyc_GHHB_1422_MONOMER or MetaCyc_GHHB_3096_MONOMER | -
MNXR32641_i: L-Aspartate:2-oxoglutarate aminotransferase | oxaloacetate + L-glutamate <=> 2-oxoglutarate + L-aspartate(1-) | intracellular | 2.6.1.1 | EcSMS35_2192 or EcSMS35_2445 or MetaCyc_GHHB_2190_MONOMER | -
MNXR32635_i: L-Alanine:2-oxoglutarate aminotransferase | pyruvate + L-glutamate <=> 2-oxoglutarate + L-alanine zwitterion | intracellular | 2.6.1.2 | EcSMS35_2445 or EcSMS35_2192 | -
MNXR31609_i: L-Glutamate:NADP+ oxidoreductase (transaminating) | H(+) + 2-oxoglutarate + L-glutamine zwitterion + NADPH <=> NADP(+) + 2 L-glutamate | intracellular | 1.4.1.13 | EcSMS35_3508 or EcSMS35_3509 or EcSMS35_1429 or EcSMS35_2192 or EcSMS35_0693 or MetaCyc_GHHB_3505_MONOMER or MetaCyc_GHHB_3506_MONOMER | -
MNXR31608_i: L-glutamate:NAD+ oxidoreductase (transaminating) | H(+) + NADH(2-) + 2-oxoglutarate + L-glutamine zwitterion <=> NAD(+) + 2 L-glutamate | intracellular | 1.4.1.14 | EcSMS35_3508 or EcSMS35_3509 or EcSMS35_1429 or EcSMS35_2192 or EcSMS35_0693 | -
MNXR33333_i: L-Glutamate:NADP+ oxidoreductase (deaminating) | H2O + NADP(+) + L-glutamate <=> H(+) + NH4(+) + 2-oxoglutarate + NADPH | intracellular | 1.4.1.13, 1.4.1.2, 1.4.1.3, 1.4.1.4 | EcSMS35_1429 or EcSMS35_2192 or EcSMS35_3508 or EcSMS35_3509 or MetaCyc_GHHB_1427_MONOMER or MetaCyc_GHHB_3505_MONOMER or MetaCyc_GHHB_3506_MONOMER | -
MNXR30569_i: 4-aminobutanoate:2-oxoglutarate aminotransferase | 4-oxobutanoate + L-glutamate <=> 4-aminobutanoate + 2-oxoglutarate | intracellular | 2.6.1.19 | EcSMS35_1820 or EcSMS35_2782 or MetaCyc_GHHB_1818_MONOMER or MetaCyc_GHHB_2779_MONOMER | -
MNXR31600_i: L-glutamate 1-carboxy-lyase (4-aminobutanoate-forming) | H(+) + L-glutamate <=> CO(2) + 4-aminobutanoate | intracellular | 4.1.1.15, 4.1.1.19 | EcSMS35_1680 or EcSMS35_3820 or MetaCyc_GHHB_1678_MONOMER or MetaCyc_GHHB_3816_MONOMER | -
MNXR22781_i: 4-aminobutyrate transaminase (pyruvate dependent) | 4-oxobutanoate + L-alanine zwitterion <=> 4-aminobutanoate + pyruvate | intracellular | 2.6.1.-, 2.6.1.96 | EcSMS35_1820 or EcSMS35_2782 | -
MNXR574_i: L-Alanine:glyoxylate aminotransferase | pyruvate + glycine <=> L-alanine zwitterion + glyoxylate | intracellular | 2.6.1.44 | EcSMS35_2445 | -
MNXR621_i: L-Alanine:NAD+ oxidoreductase (deaminating) | H2O + L-alanine zwitterion + NAD(+) <=> H(+) + NADH(2-) + NH4(+) + pyruvate | intracellular | 1.4.1.1 | EcSMS35_2445 | -
MNXR4909_i: Succinate-semialdehyde:NAD+ oxidoreductase | 2 H(+) + NADH(2-) + succinate(2-) <=> 4-oxobutanoate + H2O + NAD(+) | intracellular | 1.2.1.16, 1.2.1.24 | EcSMS35_2781 | -
MNXR32068_i: (S)-1-pyrroline-5-carboxylate:NAD+ oxidoreductase | 2 H2O + (S)-1-pyrroline-5-carboxylate + NAD(+) <=> H(+) + NADH(2-) + L-glutamate | intracellular | 1.5.1.-, 1.5.1.12 | EcSMS35_2111 or MetaCyc_GHHB_2109_MONOMER | -
MNXR32767_i: L-Glutamate:ammonia ligase (ADP-forming) | H(+) + L-glutamine zwitterion + ADP + phosphate <=> NH4(+) + ATP + L-glutamate | intracellular | 6.3.1.2 | EcSMS35_4255 or EcSMS35_0528 or EcSMS35_1648 or MetaCyc_GHHB_4249_MONOMER | -
MNXR32746_i: L-Glutamine amidohydrolase | H2O + L-glutamine zwitterion <=> NH4(+) + L-glutamate | intracellular | 1.4.1.13, 1.4.7.1, 3.5.1.2, 3.5.1.38, 4.3.3.6, 6.3.5.4, 6.3.5.5 | EcSMS35_0528 or EcSMS35_1648 or EcSMS35_4255 or MetaCyc_GHHB_32_MONOMER or MetaCyc_GHHB_33_MONOMER or MetaCyc_GHHB_526_MONOMER or MetaCyc_GHHB_691_MONOMER or MetaCyc_GHHB_1646_MONOMER or MetaCyc_GHHB_3505_MONOMER or MetaCyc_GHHB_3506_MONOMER | -
MNXR32829_i: (S)-1-pyrroline-5-carboxylate:NADP+ oxidoreductase | 2 H2O + (S)-1-pyrroline-5-carboxylate + NADP(+) <=> H(+) + NADPH + L-glutamate | intracellular | 1.5.1.12 | EcSMS35_2111 | -
MNXR37162_i: L-glutamine:D-fructose-6-phosphate isomerase (deaminating) | L-glutamine zwitterion + beta-D-fructofuranose 6-phosphate(2-) <=> 2-ammonio-2-deoxy-D-glucopyranose 6-phosphate(1-) + L-glutamate | intracellular | 2.6.1.16 | EcSMS35_4097 or EcSMS35_0698 or EcSMS35_2006 or MetaCyc_GHHB_4093_MONOMER | -
MNXR32818_i: L-glutamate:NAD+ oxidoreductase (deaminating) | H2O + NAD(+) + L-glutamate <=> H(+) + NADH(2-) + NH4(+) + 2-oxoglutarate | intracellular | 1.4.1.2, 1.4.1.3, 1.4.1.4 | EcSMS35_1429 or EcSMS35_2192 or EcSMS35_3508 or EcSMS35_3509 or MetaCyc_GHHB_1427_MONOMER | -
MNXR863_i: L-Aspartic acid:oxygen oxidoreductase (deaminating) | H2O + dioxygen + L-aspartate(1-) <=> NH4(+) + hydrogen peroxide + oxaloacetate | intracellular | 1.4.3.15, 1.4.3.16, 1.4.3.2 | EcSMS35_2728 | -
MNXR869_i: L-Aspartate ammonia-lyase | NH4(+) + fumarate(2-) <=> L-aspartate(1-) | intracellular | 3.5.1.38, 4.3.1.1 | EcSMS35_1116 or EcSMS35_4608 or MetaCyc_GHHB_1114_MONOMER or MetaCyc_GHHB_4599_MONOMER | -
MNXR6487_i: aspartate racemase | D-aspartate(1-) <=> L-aspartate(1-) | intracellular | 5.1.1.13 | EcSMS35_1090 or MetaCyc_GHHB_1088_MONOMER | -
MNXR783_i: L-Citrulline:L-aspartate ligase (AMP-forming) | H(+) + diphosphate(3-) + AMP + (N(omega)-L-arginino)succinate(1-) <=> L-citrulline zwitterion + ATP + L-aspartate(1-) | intracellular | 6.3.4.5 | EcSMS35_3468 or MetaCyc_GHHB_3465_MONOMER | -
MNXR14595_i: L-alanine:oxaloacetate aminotransferase | pyruvate + L-aspartate(1-) <=> L-alanine zwitterion + oxaloacetate | intracellular | 2.6.1.12 | EcSMS35_2445 | -
MNXR6370_i: Carbon-dioxide:ammonia ligase (ADP-forming,carbamate-phosphorylating) | 3 H(+) + carbamoyl phosphate(2-) + 2 ADP + phosphate <=> CO(2) + NH4(+) + H2O + 2 ATP | intracellular | 6.3.4.16 | EcSMS35_0353 or EcSMS35_0566 or EcSMS35_3007 or EcSMS35_4199 | -
MNXR4910_i: Succinate-semialdehyde:NADP+ oxidoreductase | 2 H(+) + succinate(2-) + NADPH <=> 4-oxobutanoate + H2O + NADP(+) | intracellular | 1.2.1.16, 1.2.1.79 | EcSMS35_2781 or MetaCyc_GHHB_1645_MONOMER or MetaCyc_GHHB_2778_MONOMER | -
MNXR782_i: 2-(Nomega-L-arginino)succinate arginine-lyase (fumarate-forming) | L-argininium(1+) + fumarate(2-) <=> (N(omega)-L-arginino)succinate(1-) | intracellular | 4.3.2.1 | EcSMS35_1123 or EcSMS35_4407 or MetaCyc_GHHB_4401_MONOMER or MetaCyc_GHHB_4476_MONOMER | -

Genes: EcSMS35_2468, MetaCyc_GHHB_2466_MONOMER, EcSMS35_1994, MetaCyc_GHHB_1992_MONOMER, EcSMS35_4648, MetaCyc_GHHB_4639_MONOMER, EcSMS35_0032, EcSMS35_0033, MetaCyc_GHHB_32_MONOMER, MetaCyc_GHHB_33_MONOMER, EcSMS35_4725, EcSMS35_4726, MetaCyc_GHHB_2999_MONOMER, MetaCyc_GHHB_4716_MONOMER, MetaCyc_GHHB_4717_MONOMER, EcSMS35_4112, EcSMS35_0693, EcSMS35_1424, EcSMS35_3099, MetaCyc_GHHB_691_MONOMER, MetaCyc_GHHB_4108_MONOMER, EcSMS35_3508, EcSMS35_3509, MetaCyc_GHHB_851_MONOMER, MetaCyc_GHHB_1109_MONOMER, MetaCyc_GHHB_1116_MONOMER, MetaCyc_GHHB_1422_MONOMER, MetaCyc_GHHB_3096_MONOMER, EcSMS35_1090, MetaCyc_GHHB_1088_MONOMER, EcSMS35_2728, EcSMS35_2192, EcSMS35_2445, MetaCyc_GHHB_2190_MONOMER, EcSMS35_3468, MetaCyc_GHHB_3465_MONOMER, EcSMS35_1116, EcSMS35_4608, MetaCyc_GHHB_1114_MONOMER, MetaCyc_GHHB_4599_MONOMER, EcSMS35_1123, EcSMS35_4407, MetaCyc_GHHB_4401_MONOMER, MetaCyc_GHHB_4476_MONOMER, EcSMS35_2781, MetaCyc_GHHB_1645_MONOMER, MetaCyc_GHHB_2778_MONOMER, EcSMS35_1429, MetaCyc_GHHB_3505_MONOMER, MetaCyc_GHHB_3506_MONOMER, MetaCyc_GHHB_1427_MONOMER, EcSMS35_1820, EcSMS35_2782, MetaCyc_GHHB_1818_MONOMER, MetaCyc_GHHB_2779_MONOMER, EcSMS35_1680, EcSMS35_3820, MetaCyc_GHHB_1678_MONOMER, MetaCyc_GHHB_3816_MONOMER, EcSMS35_4255, EcSMS35_0528, EcSMS35_1648, MetaCyc_GHHB_4249_MONOMER, MetaCyc_GHHB_526_MONOMER, MetaCyc_GHHB_1646_MONOMER, EcSMS35_2111, MetaCyc_GHHB_2109_MONOMER, EcSMS35_4097, EcSMS35_0698, EcSMS35_2006, MetaCyc_GHHB_4093_MONOMER, EcSMS35_0353, EcSMS35_0566, EcSMS35_3007, EcSMS35_4199